One subsystem of EMBL GEMs Plesiomonas shigelloides NCTC10360, a genome-scale metabolic model of Plesiomonas shigelloides NCTC10360: 3 reactions and 2 genes.
The model file names no subsystems; reactions are grouped by the subsystem or pathway that their identifiers have in BiGG, VMH, KEGG or MetaCyc, so a group may be only a fragment of its pathway.

reaction | equation | compartment | EC | gene rule | PMID
3-hydroxycinnamic acid transport via proton symport, reversible | 3-hydroxycinnamic acid [extracellular space] + H+ [extracellular space] <=> 3-hydroxycinnamic acid [cytosol] + H+ [cytosol] | several | - | WP_064977800.1 | -
3-(3-hydroxyphenyl)propionate transport via proton symport, reversible | 3-(3-hydroxy-phenyl)propionate [extracellular space] + H+ [extracellular space] <=> 3-(3-hydroxy-phenyl)propionate [cytosol] + H+ [cytosol] | several | - | WP_064977800.1 | -
3-phenylpropionate transport via proton symport, reversible | H+ [extracellular space] + Phenylpropanoate [extracellular space] <=> H+ [cytosol] + Phenylpropanoate [cytosol] | several | - | WP_064978268.1 | -

Subsystem: Putative Transporters